Others in Salmonella enterica subsp enterica serovar Infantis str SARB27
Subsystem of AGORA2 Salmonella enterica subsp enterica serovar Infantis str SARB27, a genome-scale metabolic model of Salmonella enterica subsp enterica serovar Infantis str SARB27, version 2.01. It holds 7 reactions and 9 genes.

1. Carnityl-CoA dehydratse, EC 4.2.1.149
   L-Carnitinyl-CoA ⇌ crotonobetainyl-CoA + H2O  (cytosol)
   Genes: WP_000004378.1 or SEENIN0B_RS07230
   MetaNetX MNXR20191

2. 2,3-dihydroxybenzoate adenylate synthase, EC 2.7.7.58
   2,3-Dihydroxybenzoate + ATP + H+ → (2,3-Dihydroxybenzoyl)adenylate + Diphosphate  (cytosol)
   Genes: SEENIN0B_RS09700
   MetaNetX MNXR1543

3. Malonate decarboxylase, EC 4.1.1.89
   Malonate + H+ → Acetate + CO2  (cytosol)
   Genes: unknown gene and WP_000679050.1 and unknown genes
   MetaNetX MNXR8903

4. Protein arginine iminohydrolase
   L-Arginyl-Protein + H2O + H+ ⇌ Ammonium + Protein L-citrulline  (cytosol)
   Genes: SEENIN0B_RS09295

5. NADPH protein-disulfide oxidoreductase
   NADP+ + Protein dithiol ⇌ H+ + NADPH + Protein disulfide  (cytosol)
   Genes: SEENIN0B_RS27275
   MetaNetX MNXR7442

6. Tricarballylate oxidase
   Ubiquinone-8 + Tricarballylate → cis-Aconitate + Ubiquinol-8  (cytosol)
   Genes: SEENIN0B_RS10220 and SEENIN0B_RS10215
   MetaNetX MNXR80843

7. Peptide-methionine thioredoxin-disulfide S-oxidoreductase
   H2O + Peptide-L-methionine + Oxidized thioredoxin ⇌ Peptide-L-methionine (R)-S-oxide + Reduced thioredoxin  (cytosol)
   Genes: SEENIN0B_RS15465
   MetaNetX MNXR85179

Genes: WP_000004378.1, SEENIN0B_RS07230, SEENIN0B_RS09700, WP_000679050.1, SEENIN0B_RS09295, SEENIN0B_RS27275, SEENIN0B_RS10220, SEENIN0B_RS10215, SEENIN0B_RS15465